Pathway: 2-Oxocarboxylic acid metabolism - Robiginitalea insularis IMCC44478
KEGG pathway ris01210
Organism: Robiginitalea insularis IMCC44478
Projected from a reference pathway through KEGG orthologs, so not all of it need apply to this organism.
Only part of this genome's gene assignments is listed here.
Class: Pathway map

2-Oxocarboxylic acids, also called 2-oxo acids and alpha-keto acids, are the most elementary set of metabolites that includes pyruvate (2-oxopropanoate), 2-oxobutanoate, oxaloacetate (2-oxosuccinate) and 2-oxoglutarate. This diagram illustrates the architecture of chain extension and modification reaction modules for 2-oxocarboxylic acids. The chain extension module RM001 is a tricarboxylic pathway where acetyl-CoA derived carbon is used to extend the chain length by one. The chain modification modules RM002 (including RM032) and RM033, together with a reductive amination step (RC00006 or RC00036), generate basic and branched-chain amino acids, respectively. The modification module RM030 is used in the biosynthesis of glucosinolates, a class of plant secondary metabolites, for conversion to oxime followed by addition of thio-glucose moiety. Furthermore, the chain extension from 2-oxoadipate to 2-oxosuberate is followed by coenzyme B biosynthesis in methonogenic archaea.

Reactions:
Pyruvate => (S)-2-Acetolactate. (S)-2-Acetolactate + CO2 <=> 2 Pyruvate (R00226, EC 2.2.1.6). Catalysed by acetolactate synthase I/III small subunit: ilvN (ACT6NV_13370).
2-Oxobutanoate => (S)-2-Aceto-2-hydroxybutanoate. Pyruvate + 2-Oxobutanoate <=> (S)-2-Aceto-2-hydroxybutanoate + CO2 (R08648, EC 2.2.1.6). Catalysed by acetolactate synthase I/III small subunit: ilvN.
2-Oxoglutarate => Succinyl-CoA. 2-Oxoglutarate + CoA + NAD+ <=> Succinyl-CoA + CO2 + NADH + H+ (R08549, EC 1.2.1.105). Catalysed by dihydrolipoyl dehydrogenase: lpdA (ACT6NV_11875), lpdA (ACT6NV_13135).
2-Oxoadipate => Glutaryl-CoA. 2-Oxoadipate + CoA + NAD+ <=> Glutaryl-CoA + CO2 + NADH + H+ (R01933, EC 1.2.1.-). Catalysed by dihydrolipoyl dehydrogenase: lpdA.
Pyruvate => Acetyl-CoA. Pyruvate + CoA + NAD+ <=> Acetyl-CoA + CO2 + NADH + H+ (R00209, EC 1.2.1.104). Catalysed by dihydrolipoyl dehydrogenase: lpdA.
3-Methyl-2-oxobutanoic acid => 2-Methylpropanoyl-CoA. 3-Methyl-2-oxobutanoic acid + CoA + NAD+ <=> 2-Methylpropanoyl-CoA + CO2 + NADH + H+ (R01210, EC 1.2.1.25). Catalysed by dihydrolipoyl dehydrogenase: lpdA.
(S)-3-Methyl-2-oxopentanoic acid => (S)-2-Methylbutanoyl-CoA. (S)-3-Methyl-2-oxopentanoic acid + CoA + NAD+ <=> (S)-2-Methylbutanoyl-CoA + CO2 + NADH + H+ (R03171, EC 1.2.1.25). Catalysed by dihydrolipoyl dehydrogenase: lpdA.
4-Methyl-2-oxopentanoate => 3-Methylbutanoyl-CoA. 4-Methyl-2-oxopentanoate + CoA + NAD+ <=> 3-Methylbutanoyl-CoA + CO2 + NADH + H+ (R01651, EC 1.2.1.25). Catalysed by dihydrolipoyl dehydrogenase: lpdA.
